Transport, periplasmatic in Escherichia coli 99 1805 (part 5 of 6)
Subsystem of AGORA2 Escherichia coli 99 1805, a genome-scale metabolic model of Escherichia coli 99 1805, version 2.01. It holds 1142 reactions.

- 3-(n-Morpholino)Propanesulfonic Acid [extracellular space] <-> 3-(n-Morpholino)Propanesulfonic Acid [periplasm]. 3-(n-Morpholino)Propanesulfonic Acid diffusion extracellular to periplasm, no gene assigned.
- ATP [cytosol] + Water [cytosol] + 3-(n-Morpholino)Propanesulfonic Acid [periplasm] -> ADP [cytosol] + proton [cytosol] + 3-(n-Morpholino)Propanesulfonic Acid [cytosol] + hydrogenphosphate [cytosol]. MOPS transport via ABC system, periplasmatic, no gene assigned.
- Menaquinone 7 [cytosol] -> Menaquinone 7 [periplasm]. Menaquinone 7 secretion, periplasmatic, no gene assigned.
- Menaquinone 7 [extracellular space] <-> Menaquinone 7 [periplasm]. Menaquinone 7 diffusion extracellular to periplasm, no gene assigned.
- Morphine 3-Glucuronide [extracellular space] <-> Morphine 3-Glucuronide [periplasm]. Morphine 3-Glucuronide diffusion extracellular to periplasm, no gene assigned.
- proton [periplasm] + Morphine 3-Glucuronide [periplasm] -> proton [cytosol] + Morphine 3-Glucuronide [cytosol]. Glucuronate transport in via proton symport Morphine 3-Glucuronide, periplasmatic, no gene assigned.
- Morphine 6-Glucuronide [extracellular space] <-> Morphine 6-Glucuronide [periplasm]. Morphine 6-Glucuronide diffusion extracellular to periplasm, no gene assigned.
- proton [periplasm] + Morphine 6-Glucuronide [periplasm] -> proton [cytosol] + Morphine 6-Glucuronide [cytosol]. Glucuronate transport in via proton symport Morphine 6-Glucuronide, periplasmatic, no gene assigned.
- Morphine [cytosol] -> Morphine [periplasm]. beta-glucuronidase reaction product export Morphine, periplasmatic, no gene assigned.
- Morphine [extracellular space] <-> Morphine [periplasm]. Morphine diffusion extracellular to periplasm, no gene assigned.
- methanesulfonate [extracellular space] <-> methanesulfonate [periplasm]. methanesulfonate diffusion extracellular to periplasm, no gene assigned.
- ATP [cytosol] + Water [cytosol] + methanesulfonate [periplasm] -> ADP [cytosol] + proton [cytosol] + methanesulfonate [cytosol] + hydrogenphosphate [cytosol]. methanesulfonate transport via ABC system (periplasm), periplasmatic, no gene assigned.
- 5-Methyltetrahydrofolate [cytosol] -> 5-Methyltetrahydrofolate [periplasm]. Transport of Thf, Extracellular , periplasmatic, no gene assigned.
- Metronidazole Beta-D-Glucuronide [extracellular space] <-> Metronidazole Beta-D-Glucuronide [periplasm]. Metronidazole Beta-D-Glucuronide diffusion extracellular to periplasm, no gene assigned.
- proton [periplasm] + Metronidazole Beta-D-Glucuronide [periplasm] -> proton [cytosol] + Metronidazole Beta-D-Glucuronide [cytosol]. Glucuronate transport in via proton symport Metronidazole Beta-D-Glucuronide, periplasmatic, no gene assigned.
- Metronidazole [cytosol] -> Metronidazole [periplasm]. beta-glucuronidase reaction product export Metronidazole, periplasmatic, no gene assigned.
- Metronidazole [extracellular space] <-> Metronidazole [periplasm]. Metronidazole diffusion extracellular to periplasm, no gene assigned.
- Sodium [extracellular space] <-> Sodium [periplasm]. Sodium diffusion extracellular to periplasm, no gene assigned.
- proton [cytosol] + Nicotinate [cytosol] <-> proton [periplasm] + Nicotinate [periplasm]. Nicotinic acid transport by proton symport reversible, periplasmatic, no gene assigned.
- Nicotinate [extracellular space] <-> Nicotinate [periplasm]. Nicotinate diffusion extracellular to periplasm, no gene assigned.
- proton [periplasm] + Sodium [cytosol] <-> proton [cytosol] + Sodium [periplasm]. Sodium Proton Antiporter (H:Na Is 1:1), periplasmatic, no gene assigned.
- proton [cytosol] + Nicotinamide [cytosol] <-> proton [periplasm] + Nicotinamide [periplasm]. Nicotinamide transport by proton symport reversible, periplasmatic, no gene assigned.
- Nicotinamide [extracellular space] <-> Nicotinamide [periplasm]. Nicotinamide diffusion extracellular to periplasm, no gene assigned.
- Nitrosochloramphenicol [extracellular space] <-> Nitrosochloramphenicol [periplasm]. Nitrosochloramphenicol diffusion extracellular to periplasm, no gene assigned.
- Ammonium [periplasm] <-> Ammonium [cytosol]. Transport of Ammonium ion, periplasmatic, no gene assigned.
- Ammonium [extracellular space] <-> Ammonium [periplasm]. Ammonium diffusion extracellular to periplasm, no gene assigned.
- NMN [extracellular space] <-> NMN [periplasm]. NMN diffusion extracellular to periplasm, no gene assigned.
- NMN [periplasm] -> NMN [cytosol]. NMN permease, periplasmatic, no gene assigned.
- Nitrite [extracellular space] <-> Nitrite [periplasm]. Nitrite diffusion extracellular to periplasm, no gene assigned.
- proton [periplasm] + Nitrite [periplasm] <-> proton [cytosol] + Nitrite [cytosol]. nitrite transport in via proton symport, reversible, periplasmatic, no gene assigned.
- Nitrite [cytosol] + Nitrate [periplasm] -> Nitrite [periplasm] + Nitrate [cytosol]. nitrate transport in via nitrite antiport, periplasmatic, no gene assigned.
- Nitrate [extracellular space] <-> Nitrate [periplasm]. Nitrate diffusion extracellular to periplasm, no gene assigned.
- ATP [cytosol] + Water [cytosol] + Nitrate [periplasm] -> ADP [cytosol] + proton [cytosol] + Nitrate [cytosol] + hydrogenphosphate [cytosol]. nitrate transport via ABC system, periplasmatic (EC 3.6.3.26), no gene assigned.
- proton [periplasm] + Nitrate [periplasm] -> proton [cytosol] + Nitrate [cytosol]. nitrate transport in via proton symport, periplasmatic, no gene assigned.
- Nisoldipine (M5) Glucuronide [extracellular space] <-> Nisoldipine (M5) Glucuronide [periplasm]. Nisoldipine (M5) Glucuronide diffusion extracellular to periplasm, no gene assigned.
- proton [periplasm] + Nisoldipine (M5) Glucuronide [periplasm] -> proton [cytosol] + Nisoldipine (M5) Glucuronide [cytosol]. Glucuronate transport in via proton symport Nisoldipine (M5) Glucuronide, periplasmatic, no gene assigned.
- Nisoldipine (M5) [cytosol] -> Nisoldipine (M5) [periplasm]. beta-glucuronidase reaction product export Nisoldipine (M5), periplasmatic, no gene assigned.
- Nisoldipine (M5) [extracellular space] <-> Nisoldipine (M5) [periplasm]. Nisoldipine (M5) diffusion extracellular to periplasm, no gene assigned.
- Norverapamil Glucuronide [extracellular space] <-> Norverapamil Glucuronide [periplasm]. Norverapamil Glucuronide diffusion extracellular to periplasm, no gene assigned.
- proton [periplasm] + Norverapamil Glucuronide [periplasm] -> proton [cytosol] + Norverapamil Glucuronide [cytosol]. Glucuronate transport in via proton symport Norverapamil Glucuronide, periplasmatic, no gene assigned.
- Norverapamil [extracellular space] <-> Norverapamil [periplasm]. Norverapamil diffusion extracellular to periplasm, no gene assigned.
- Nitrazepam, Benzalin, Neozepam [extracellular space] <-> Nitrazepam, Benzalin, Neozepam [periplasm]. Nitrazepam, Benzalin, Neozepam diffusion extracellular to periplasm, no gene assigned.
- N-Hydroxylated Phenacetin Glucuronide [extracellular space] <-> N-Hydroxylated Phenacetin Glucuronide [periplasm]. N-Hydroxylated Phenacetin Glucuronide diffusion extracellular to periplasm, no gene assigned.
- N-Hydroxylated Phenacetin Glucuronide [periplasm] + proton [periplasm] -> N-Hydroxylated Phenacetin Glucuronide [cytosol] + proton [cytosol]. Glucuronate transport in via proton symport N-Hydroxylated Phenacetin Glucuronide, periplasmatic, no gene assigned.
- N-Hydroxylated Phenacetin [cytosol] -> N-Hydroxylated Phenacetin [periplasm]. beta-glucuronidase reaction product export N-Hydroxylated Phenacetin, periplasmatic, no gene assigned.
- N-Hydroxylated Phenacetin [extracellular space] <-> N-Hydroxylated Phenacetin [periplasm]. N-Hydroxylated Phenacetin diffusion extracellular to periplasm, no gene assigned.
- O2 [periplasm] -> O2 [cytosol]. O2 transport in via diffusion, periplasmatic, no gene assigned.
- O2 [extracellular space] <-> O2 [periplasm]. O2 diffusion extracellular to periplasm, no gene assigned.
- octadecanoate (n-C18:0) [extracellular space] <-> octadecanoate (n-C18:0) [periplasm]. octadecanoate (n-C18:0) diffusion extracellular to periplasm, no gene assigned.
- proton [periplasm] + octadecanoate (n-C18:0) [periplasm] -> proton [cytosol] + octadecanoate (n-C18:0) [cytosol]. Octadecanoate transport via proton symport, periplasmatic, no gene assigned.
- O-Desmethylepigalantamine Glucuronide [extracellular space] <-> O-Desmethylepigalantamine Glucuronide [periplasm]. O-Desmethylepigalantamine Glucuronide diffusion extracellular to periplasm, no gene assigned.
- proton [periplasm] + O-Desmethylepigalantamine Glucuronide [periplasm] -> proton [cytosol] + O-Desmethylepigalantamine Glucuronide [cytosol]. Glucuronate transport in via proton symport O-Desmethylepigalantamine Glucuronide, periplasmatic, no gene assigned.
- O-Desmethylepigalantamine [cytosol] -> O-Desmethylepigalantamine [periplasm]. beta-glucuronidase reaction product export O-Desmethylepigalantamine, periplasmatic, no gene assigned.
- O-Desmethylepigalantamine [extracellular space] <-> O-Desmethylepigalantamine [periplasm]. O-Desmethylepigalantamine diffusion extracellular to periplasm, no gene assigned.
- O-Desmethylgalantamine Glucuronide [extracellular space] <-> O-Desmethylgalantamine Glucuronide [periplasm]. O-Desmethylgalantamine Glucuronide diffusion extracellular to periplasm, no gene assigned.
- proton [periplasm] + O-Desmethylgalantamine Glucuronide [periplasm] -> proton [cytosol] + O-Desmethylgalantamine Glucuronide [cytosol]. Glucuronate transport in via proton symport O-Desmethylgalantamine Glucuronide, periplasmatic, no gene assigned.
- O-Desmethylgalantamine [cytosol] -> O-Desmethylgalantamine [periplasm]. beta-glucuronidase reaction product export O-Desmethylgalantamine, periplasmatic, no gene assigned.
- O-Desmethylgalantamine [extracellular space] <-> O-Desmethylgalantamine [periplasm]. O-Desmethylgalantamine diffusion extracellular to periplasm, no gene assigned.
- Etravarine Monohydroxylated Glucuronide (M7) [extracellular space] <-> Etravarine Monohydroxylated Glucuronide (M7) [periplasm]. Etravarine Monohydroxylated Glucuronide (M7) diffusion extracellular to periplasm, no gene assigned.
- proton [periplasm] + Etravarine Monohydroxylated Glucuronide (M7) [periplasm] -> proton [cytosol] + Etravarine Monohydroxylated Glucuronide (M7) [cytosol]. Glucuronate transport in via proton symport Etravarine Monohydroxylated Glucuronide (M7), periplasmatic, no gene assigned.
- Etravarine Monohydroxylated (M1, M2, M3) [cytosol] -> Etravarine Monohydroxylated (M1, M2, M3) [periplasm]. beta-glucuronidase reaction product export Etravarine Monohydroxylated (M1  M2  M3), periplasmatic, no gene assigned.
- Etravarine Monohydroxylated (M1, M2, M3) [extracellular space] <-> Etravarine Monohydroxylated (M1, M2, M3) [periplasm]. Etravarine Monohydroxylated (M1, M2, M3) diffusion extracellular to periplasm, no gene assigned.
- Phenobarbital O-Glucuronide [extracellular space] <-> Phenobarbital O-Glucuronide [periplasm]. Phenobarbital O-Glucuronide diffusion extracellular to periplasm, no gene assigned.
- proton [periplasm] + Phenobarbital O-Glucuronide [periplasm] -> proton [cytosol] + Phenobarbital O-Glucuronide [cytosol]. Glucuronate transport in via proton symport Phenobarbital O-Glucuronide, periplasmatic, no gene assigned.
- P-Hydroxyphenobarbital [cytosol] -> P-Hydroxyphenobarbital [periplasm]. beta-glucuronidase reaction product export P-Hydroxyphenobarbital, periplasmatic, no gene assigned.
- P-Hydroxyphenobarbital [extracellular space] <-> P-Hydroxyphenobarbital [periplasm]. P-Hydroxyphenobarbital diffusion extracellular to periplasm, no gene assigned.
- oxalate(2-) [cytosol] -> oxalate(2-) [periplasm]. Oxalate secretion by diffusion, periplasmatic, no gene assigned.
- oxalate(2-) [extracellular space] <-> oxalate(2-) [periplasm]. oxalate(2-) diffusion extracellular to periplasm, no gene assigned.
- phenylacetate [extracellular space] <-> phenylacetate [periplasm]. phenylacetate diffusion extracellular to periplasm, no gene assigned.
- proton [periplasm] + phenylacetate [periplasm] <-> proton [cytosol] + phenylacetate [cytosol]. phenylacetate transport in via proton symporter, periplasmatic, no gene assigned.
- Lead [extracellular space] <-> Lead [periplasm]. Lead diffusion extracellular to periplasm, no gene assigned.
- ATP [cytosol] + Water [cytosol] + Lead [cytosol] -> ADP [cytosol] + proton [cytosol] + Lead [periplasm] + hydrogenphosphate [cytosol]. Lead (Pb+2) ABC transporter, periplasmatic, no gene assigned.
- p-Cresol [extracellular space] <-> p-Cresol [periplasm]. p-Cresol diffusion extracellular to periplasm, no gene assigned.
- proton [periplasm] + p-Cresol [periplasm] <-> proton [cytosol] + p-Cresol [cytosol]. p-cresol transport via proton symport, periplasmatic, no gene assigned.
- Protoheme [extracellular space] <-> Protoheme [periplasm]. Protoheme diffusion extracellular to periplasm, no gene assigned.
- ATP [cytosol] + Water [cytosol] + Protoheme [periplasm] -> ADP [cytosol] + proton [cytosol] + Protoheme [cytosol] + hydrogenphosphate [cytosol]. Heme transport via ABC system, periplasmatic, no gene assigned.
- L-phenylalanine [extracellular space] <-> L-phenylalanine [periplasm]. L-phenylalanine diffusion extracellular to periplasm, no gene assigned.
- proton [periplasm] + L-phenylalanine [periplasm] -> proton [cytosol] + L-phenylalanine [cytosol]. L-phenylalanine transport via proton symport, periplasmatic, no gene assigned.
- L-phenylalanine [periplasm] <-> L-phenylalanine [cytosol]. Transport of L-Phenylalanine  via Diffusion, periplasmatic, no gene assigned.
- 3-(3-Hydroxyphenyl)Propionate Glucuronide [extracellular space] <-> 3-(3-Hydroxyphenyl)Propionate Glucuronide [periplasm]. 3-(3-Hydroxyphenyl)Propionate Glucuronide diffusion extracellular to periplasm, no gene assigned.
- proton [periplasm] + 3-(3-Hydroxyphenyl)Propionate Glucuronide [periplasm] -> proton [cytosol] + 3-(3-Hydroxyphenyl)Propionate Glucuronide [cytosol]. Glucuronate transport in via proton symport 3-(3-Hydroxyphenyl)Propionate Glucuronide, periplasmatic, no gene assigned.
- p-hydroxyphenylpropionic acid [cytosol] -> p-hydroxyphenylpropionic acid [periplasm]. beta-glucuronidase reaction product export 3-(3-hydroxyphenyl)propionate, periplasmatic, no gene assigned.
- p-hydroxyphenylpropionic acid [extracellular space] <-> p-hydroxyphenylpropionic acid [periplasm]. p-hydroxyphenylpropionic acid diffusion extracellular to periplasm, no gene assigned.
- Phenacetin Glucuronide [extracellular space] <-> Phenacetin Glucuronide [periplasm]. Phenacetin Glucuronide diffusion extracellular to periplasm, no gene assigned.
- proton [periplasm] + Phenacetin Glucuronide [periplasm] -> proton [cytosol] + Phenacetin Glucuronide [cytosol]. Glucuronate transport in via proton symport Phenacetin Glucuronide, periplasmatic, no gene assigned.
- Pimelate [extracellular space] <-> Pimelate [periplasm]. Pimelate diffusion extracellular to periplasm, no gene assigned.
- Pimelate [periplasm] <-> Pimelate [cytosol]. pimelate transport via diffusion, reversible, periplasmatic, no gene assigned.
- ATP [cytosol] + Water [cytosol] + hydrogenphosphate [periplasm] -> ADP [cytosol] + proton [cytosol] + 2 hydrogenphosphate [cytosol]. phosphate transport via ABC system, periplasmatic, no gene assigned.
- proton [periplasm] + hydrogenphosphate [periplasm] -> proton [cytosol] + hydrogenphosphate [cytosol]. PIt6b irreversible, periplasmatic, no gene assigned.
- 3 Sodium [periplasm] + hydrogenphosphate [periplasm] -> 3 Sodium [cytosol] + hydrogenphosphate [cytosol]. PIt7ir, periplasmatic, no gene assigned.
- hydrogenphosphate [extracellular space] <-> hydrogenphosphate [periplasm]. hydrogenphosphate diffusion extracellular to periplasm, no gene assigned.
- (R)-Pantothenate [extracellular space] <-> (R)-Pantothenate [periplasm]. (R)-Pantothenate diffusion extracellular to periplasm, no gene assigned.
- Sodium [periplasm] + (R)-Pantothenate [periplasm] -> Sodium [cytosol] + (R)-Pantothenate [cytosol]. Pantothenate sodium symporter, periplasmatic, no gene assigned.
- proton [cytosol] + Propionate [cytosol] <-> proton [periplasm] + Propionate [periplasm]. Propionate transport via proton symport reversible, periplasmatic, no gene assigned.
- Propionate [extracellular space] <-> Propionate [periplasm]. propionate diffusion extracellular to periplasm, no gene assigned.
- Diphosphate [cytosol] -> Diphosphate [periplasm]. Diphosphate exporter, periplasmatic, no gene assigned.
- Diphosphate [extracellular space] <-> Diphosphate [periplasm]. Diphosphate diffusion extracellular to periplasm, no gene assigned.
- Phenylpropanoate [extracellular space] <-> Phenylpropanoate [periplasm]. Phenylpropanoate diffusion extracellular to periplasm, no gene assigned.
- proton [periplasm] + Phenylpropanoate [periplasm] <-> proton [cytosol] + Phenylpropanoate [cytosol]. 3-phenylpropionate transport via proton symport, reversible, periplasmatic, no gene assigned.
- Probenecid Acyl Beta-D-Glucuronide [extracellular space] <-> Probenecid Acyl Beta-D-Glucuronide [periplasm]. Probenecid Acyl Beta-D-Glucuronide diffusion extracellular to periplasm, no gene assigned.
- proton [periplasm] + Probenecid Acyl Beta-D-Glucuronide [periplasm] -> proton [cytosol] + Probenecid Acyl Beta-D-Glucuronide [cytosol]. Glucuronate transport in via proton symport Probenecid Acyl Beta-D-Glucuronide, periplasmatic, no gene assigned.
- Probenecid [cytosol] -> Probenecid [periplasm]. beta-glucuronidase reaction product export Probenecid, periplasmatic, no gene assigned.
- Probenecid [extracellular space] <-> Probenecid [periplasm]. Probenecid diffusion extracellular to periplasm, no gene assigned.
- Prontosil Glucuronide [extracellular space] <-> Prontosil Glucuronide [periplasm]. Prontosil Glucuronide diffusion extracellular to periplasm, no gene assigned.
- proton [periplasm] + Prontosil Glucuronide [periplasm] -> proton [cytosol] + Prontosil Glucuronide [cytosol]. Glucuronate transport in via proton symport Prontosil Glucuronide, periplasmatic, no gene assigned.
- Prontosil [cytosol] -> Prontosil [periplasm]. beta-glucuronidase reaction product export Prontosil, periplasmatic, no gene assigned.
- Prontosil [extracellular space] <-> Prontosil [periplasm]. Prontosil diffusion extracellular to periplasm, no gene assigned.
- Propranolol Glucuronide [extracellular space] <-> Propranolol Glucuronide [periplasm]. Propranolol Glucuronide diffusion extracellular to periplasm, no gene assigned.
- proton [periplasm] + Propranolol Glucuronide [periplasm] -> proton [cytosol] + Propranolol Glucuronide [cytosol]. Glucuronate transport in via proton symport Propranolol Glucuronide, periplasmatic, no gene assigned.
- Propranolol [cytosol] -> Propranolol [periplasm]. beta-glucuronidase reaction product export Propranolol, periplasmatic, no gene assigned.
- Propranolol [extracellular space] <-> Propranolol [periplasm]. Propranolol diffusion extracellular to periplasm, no gene assigned.
- L-proline [extracellular space] <-> L-proline [periplasm]. L-proline diffusion extracellular to periplasm, no gene assigned.
- L-proline [periplasm] <-> L-proline [cytosol]. Transport of Proline via Pat4, periplasmatic, no gene assigned.
- ATP [cytosol] + Water [cytosol] + L-proline [periplasm] -> ADP [cytosol] + proton [cytosol] + hydrogenphosphate [cytosol] + L-proline [cytosol]. L-proline transport via ABC system, periplasmatic, no gene assigned.
- proton [periplasm] + L-proline [periplasm] -> proton [cytosol] + L-proline [cytosol]. L proline transport in via proton symport, periplasmatic, no gene assigned.
- Paroxetine Mii Glucuronide [extracellular space] <-> Paroxetine Mii Glucuronide [periplasm]. Paroxetine Mii Glucuronide diffusion extracellular to periplasm, no gene assigned.
- proton [periplasm] + Paroxetine Mii Glucuronide [periplasm] -> proton [cytosol] + Paroxetine Mii Glucuronide [cytosol]. Glucuronate transport in via proton symport Paroxetine Mii Glucuronide, periplasmatic, no gene assigned.
- Paroxetine Mii [cytosol] -> Paroxetine Mii [periplasm]. beta-glucuronidase reaction product export Paroxetine Mii, periplasmatic, no gene assigned.
- Paroxetine Mii [extracellular space] <-> Paroxetine Mii [periplasm]. Paroxetine Mii diffusion extracellular to periplasm, no gene assigned.
- Paroxetine Mi Glucuronide [extracellular space] <-> Paroxetine Mi Glucuronide [periplasm]. Paroxetine Mi Glucuronide diffusion extracellular to periplasm, no gene assigned.
- proton [periplasm] + Paroxetine Mi Glucuronide [periplasm] -> proton [cytosol] + Paroxetine Mi Glucuronide [cytosol]. Glucuronate transport in via proton symport Paroxetine Mi Glucuronide, periplasmatic, no gene assigned.
- Paroxetine Mi [cytosol] -> Paroxetine Mi [periplasm]. beta-glucuronidase reaction product export Paroxetine Mi, periplasmatic, no gene assigned.
- Paroxetine Mi [extracellular space] <-> Paroxetine Mi [periplasm]. Paroxetine Mi diffusion extracellular to periplasm, no gene assigned.
- pitavastatin-glucuronide [extracellular space] <-> pitavastatin-glucuronide [periplasm]. pitavastatin-glucuronide diffusion extracellular to periplasm, no gene assigned.
- proton [periplasm] + pitavastatin-glucuronide [periplasm] -> proton [cytosol] + pitavastatin-glucuronide [cytosol]. Glucuronate transport in via proton symport pitavastatin-glucuronide, periplasmatic, no gene assigned.
- pitavastatin [cytosol] -> pitavastatin [periplasm]. beta-glucuronidase reaction product export pitavastatin, periplasmatic, no gene assigned.
- pitavastatin [extracellular space] <-> pitavastatin [periplasm]. pitavastatin diffusion extracellular to periplasm, no gene assigned.
- pravastatin glucuronide [extracellular space] <-> pravastatin glucuronide [periplasm]. pravastatin glucuronide diffusion extracellular to periplasm, no gene assigned.
- proton [periplasm] + pravastatin glucuronide [periplasm] -> proton [cytosol] + pravastatin glucuronide [cytosol]. Glucuronate transport in via proton symport pravastatin glucuronide, periplasmatic, no gene assigned.
- pravastatin [cytosol] -> pravastatin [periplasm]. beta-glucuronidase reaction product export pravastatin, periplasmatic, no gene assigned.
- pravastatin [extracellular space] <-> pravastatin [periplasm]. pravastatin diffusion extracellular to periplasm, no gene assigned.
- Pyridoxamine [extracellular space] <-> Pyridoxamine [periplasm]. Pyridoxamine diffusion extracellular to periplasm, no gene assigned.
- ATP [cytosol] + Water [cytosol] + Pyridoxamine [periplasm] -> ADP [cytosol] + proton [cytosol] + hydrogenphosphate [cytosol] + Pyridoxamine [cytosol]. Pyridoxamine transport via ECF transporter, periplasmatic, no gene assigned.
- Pyridoxine [extracellular space] <-> Pyridoxine [periplasm]. Pyridoxine diffusion extracellular to periplasm, no gene assigned.
- ATP [cytosol] + Water [cytosol] + Pyridoxine [periplasm] -> ADP [cytosol] + proton [cytosol] + hydrogenphosphate [cytosol] + Pyridoxine [cytosol]. Pyridoxine transport via ECF transporter, periplasmatic, no gene assigned.
- Pyridoxal [extracellular space] <-> Pyridoxal [periplasm]. Pyridoxal diffusion extracellular to periplasm, no gene assigned.
- ATP [cytosol] + Water [cytosol] + Pyridoxal [periplasm] -> ADP [cytosol] + proton [cytosol] + hydrogenphosphate [cytosol] + Pyridoxal [cytosol]. Pyridoxal transport via ECF transporter, periplasmatic, no gene assigned.
- Lactam N-Glucuronide Of R406 [extracellular space] <-> Lactam N-Glucuronide Of R406 [periplasm]. Lactam N-Glucuronide Of R406 diffusion extracellular to periplasm, no gene assigned.
- proton [periplasm] + Lactam N-Glucuronide Of R406 [periplasm] -> proton [cytosol] + Lactam N-Glucuronide Of R406 [cytosol]. Glucuronate transport in via proton symport Lactam N-Glucuronide Of R406, periplasmatic, no gene assigned.
- R406 [cytosol] -> R406 [periplasm]. beta-glucuronidase reaction product export R406, periplasmatic, no gene assigned.
- R406 [extracellular space] <-> R406 [periplasm]. R406 diffusion extracellular to periplasm, no gene assigned.
- Glucuronide R529 [extracellular space] <-> Glucuronide R529 [periplasm]. Glucuronide R529 diffusion extracellular to periplasm, no gene assigned.
- proton [periplasm] + Glucuronide R529 [periplasm] -> proton [cytosol] + Glucuronide R529 [cytosol]. Glucuronate transport in via proton symport Glucuronide R529, periplasmatic, no gene assigned.
- R529 [cytosol] -> R529 [periplasm]. beta-glucuronidase reaction product export R529, periplasmatic, no gene assigned.
- R529 [extracellular space] <-> R529 [periplasm]. R529 diffusion extracellular to periplasm, no gene assigned.
- R788 (Fostamatinib) [extracellular space] <-> R788 (Fostamatinib) [periplasm]. R788 (Fostamatinib) diffusion extracellular to periplasm, no gene assigned.
- regorafenib-N-ß-glucuronide [extracellular space] <-> regorafenib-N-ß-glucuronide [periplasm]. regorafenib-N-?î?Ö-glucuronide diffusion extracellular to periplasm, no gene assigned.
- proton [periplasm] + regorafenib-N-ß-glucuronide [periplasm] -> proton [cytosol] + regorafenib-N-ß-glucuronide [cytosol]. Glucuronate transport in via proton symport regorafenib-glucuronide, periplasmatic, no gene assigned.
- Regorafenib [cytosol] -> Regorafenib [periplasm]. beta-glucuronidase reaction product export regorafenib, periplasmatic, no gene assigned.
- Regorafenib [extracellular space] <-> Regorafenib [periplasm]. Regorafenib diffusion extracellular to periplasm, no gene assigned.
- Repaglinide Acyl-Beta-D-Glucuronide [extracellular space] <-> Repaglinide Acyl-Beta-D-Glucuronide [periplasm]. Repaglinide Acyl-Beta-D-Glucuronide diffusion extracellular to periplasm, no gene assigned.
- proton [periplasm] + Repaglinide Acyl-Beta-D-Glucuronide [periplasm] -> proton [cytosol] + Repaglinide Acyl-Beta-D-Glucuronide [cytosol]. Glucuronate transport in via proton symport Repaglinide Acyl-Beta-D-Glucuronide, periplasmatic, no gene assigned.
- Repaglinide [cytosol] -> Repaglinide [periplasm]. beta-glucuronidase reaction product export Repaglinide, periplasmatic, no gene assigned.
- Repaglinide [extracellular space] <-> Repaglinide [periplasm]. Repaglinide diffusion extracellular to periplasm, no gene assigned.
- Riboflavin [extracellular space] <-> Riboflavin [periplasm]. Riboflavin diffusion extracellular to periplasm, no gene assigned.
- proton [periplasm] + Riboflavin [periplasm] <-> proton [cytosol] + Riboflavin [cytosol]. riboflavin transport in via proton symport reversible, periplasmatic, no gene assigned.
- D-ribose [extracellular space] <-> D-ribose [periplasm]. D-ribose diffusion extracellular to periplasm, no gene assigned.
- ATP [cytosol] + Water [cytosol] + D-ribose [periplasm] -> ADP [cytosol] + proton [cytosol] + hydrogenphosphate [cytosol] + D-ribose [cytosol]. D-ribose transport via ABC system, periplasmatic (EC 3.6.3.17), no gene assigned.
- ATP [cytosol] + Water [cytosol] + D-ribose [cytosol] -> ADP [cytosol] + proton [cytosol] + hydrogenphosphate [cytosol] + D-ribose [periplasm]. D-ribose transport out via ABC system, periplasmatic, no gene assigned.
- SKF 104557 Carbamyl Glucuronide [extracellular space] <-> SKF 104557 Carbamyl Glucuronide [periplasm]. SKF 104557 Carbamyl Glucuronide diffusion extracellular to periplasm, no gene assigned.
- proton [periplasm] + SKF 104557 Carbamyl Glucuronide [periplasm] -> proton [cytosol] + SKF 104557 Carbamyl Glucuronide [cytosol]. Glucuronate transport in via proton symport SKF 104557 Carbamyl Glucuronide, periplasmatic, no gene assigned.
- SKF 104557 (N-Despropyl Ropinirole) [cytosol] -> SKF 104557 (N-Despropyl Ropinirole) [periplasm]. beta-glucuronidase reaction product export SKF 104557  (N-Despropyl Ropinirole), periplasmatic, no gene assigned.
- SKF 104557 (N-Despropyl Ropinirole) [extracellular space] <-> SKF 104557 (N-Despropyl Ropinirole) [periplasm]. SKF 104557  (N-Despropyl Ropinirole) diffusion extracellular to periplasm, no gene assigned.
- SKF 96990 Glucuronide [extracellular space] <-> SKF 96990 Glucuronide [periplasm]. SKF 96990 Glucuronide diffusion extracellular to periplasm, no gene assigned.
- proton [periplasm] + SKF 96990 Glucuronide [periplasm] -> proton [cytosol] + SKF 96990 Glucuronide [cytosol]. Glucuronate transport in via proton symport SKF 96990 Glucuronide, periplasmatic, no gene assigned.
- SKF 96990 [cytosol] -> SKF 96990 [periplasm]. beta-glucuronidase reaction product export SKF 96990, periplasmatic, no gene assigned.
- SKF 96990 [extracellular space] <-> SKF 96990 [periplasm]. SKF 96990 diffusion extracellular to periplasm, no gene assigned.
- SKF 89124 Glucuronide [extracellular space] <-> SKF 89124 Glucuronide [periplasm]. SKF 89124 Glucuronide diffusion extracellular to periplasm, no gene assigned.
- proton [periplasm] + SKF 89124 Glucuronide [periplasm] -> proton [cytosol] + SKF 89124 Glucuronide [cytosol]. Glucuronate transport in via proton symport SKF 89124 Glucuronide, periplasmatic, no gene assigned.
- Hydroxy Ropinirole [cytosol] -> Hydroxy Ropinirole [periplasm]. beta-glucuronidase reaction product export Hydroxy Ropinirole, periplasmatic, no gene assigned.
- Hydroxy Ropinirole [extracellular space] <-> Hydroxy Ropinirole [periplasm]. Hydroxy Ropinirole diffusion extracellular to periplasm, no gene assigned.
- rosuvastatin-glucuronide [extracellular space] <-> rosuvastatin-glucuronide [periplasm]. rosuvastatin-glucuronide diffusion extracellular to periplasm, no gene assigned.
- proton [periplasm] + rosuvastatin-glucuronide [periplasm] -> proton [cytosol] + rosuvastatin-glucuronide [cytosol]. Glucuronate transport in via proton symport rosuvastatin-glucuronide, periplasmatic, no gene assigned.
- rosuvastatin [cytosol] -> rosuvastatin [periplasm]. beta-glucuronidase reaction product export rosuvastatin, periplasmatic, no gene assigned.
- rosuvastatin [extracellular space] <-> rosuvastatin [periplasm]. rosuvastatin diffusion extracellular to periplasm, no gene assigned.
- R-6-Hydroxywarfarin Glucuronate [extracellular space] <-> R-6-Hydroxywarfarin Glucuronate [periplasm]. R-6-Hydroxywarfarin Glucuronate diffusion extracellular to periplasm, no gene assigned.
- R-6-Hydroxywarfarin Glucuronate [periplasm] + proton [periplasm] -> R-6-Hydroxywarfarin Glucuronate [cytosol] + proton [cytosol]. Glucuronate transport in via proton symport R-6-Hydroxywarfarin Glucuronate, periplasmatic, no gene assigned.
- R-6-Hydroxywarfarin [cytosol] -> R-6-Hydroxywarfarin [periplasm]. beta-glucuronidase reaction product export R-6-Hydroxywarfarin, periplasmatic, no gene assigned.
- R-6-Hydroxywarfarin [extracellular space] <-> R-6-Hydroxywarfarin [periplasm]. R-6-Hydroxywarfarin diffusion extracellular to periplasm, no gene assigned.
- R-7-Hydroxy Warfarin Glucuronate [extracellular space] <-> R-7-Hydroxy Warfarin Glucuronate [periplasm]. R-7-Hydroxy Warfarin Glucuronate diffusion extracellular to periplasm, no gene assigned.
- R-7-Hydroxy Warfarin Glucuronate [periplasm] + proton [periplasm] -> R-7-Hydroxy Warfarin Glucuronate [cytosol] + proton [cytosol]. Glucuronate transport in via proton symport R-7-Hydroxy Warfarin Glucuronate, periplasmatic, no gene assigned.
- R-7-Hydroxywarfarin [cytosol] -> R-7-Hydroxywarfarin [periplasm]. beta-glucuronidase reaction product export R-7-Hydroxywarfarin, periplasmatic, no gene assigned.
- R-7-Hydroxywarfarin [extracellular space] <-> R-7-Hydroxywarfarin [periplasm]. R-7-Hydroxywarfarin diffusion extracellular to periplasm, no gene assigned.
- R-8-Hydroxywarfarin Glucuronate [extracellular space] <-> R-8-Hydroxywarfarin Glucuronate [periplasm]. R-8-Hydroxywarfarin Glucuronate diffusion extracellular to periplasm, no gene assigned.
- R-8-Hydroxywarfarin Glucuronate [periplasm] + proton [periplasm] -> R-8-Hydroxywarfarin Glucuronate [cytosol] + proton [cytosol]. Glucuronate transport in via proton symport R-8-Hydroxywarfarin Glucuronate, periplasmatic, no gene assigned.
- R-8-Hydroxywarfarin [cytosol] -> R-8-Hydroxywarfarin [periplasm]. beta-glucuronidase reaction product export R-8-Hydroxywarfarin, periplasmatic, no gene assigned.
- R-8-Hydroxywarfarin [extracellular space] <-> R-8-Hydroxywarfarin [periplasm]. R-8-Hydroxywarfarin diffusion extracellular to periplasm, no gene assigned.
- Salicin [extracellular space] <-> Salicin [periplasm]. Salicin diffusion extracellular to periplasm, no gene assigned.
- Phosphoenolpyruvate [cytosol] + Salicin [periplasm] -> Pyruvate [cytosol] + Salicin 6-phosphate [cytosol]. salicin transport via PEP:Pyr PTS, periplasmatic, no gene assigned.
- D-glucitol [extracellular space] <-> D-glucitol [periplasm]. D-glucitol diffusion extracellular to periplasm, no gene assigned.
- Phosphoenolpyruvate [cytosol] + D-glucitol [periplasm] -> Pyruvate [cytosol] + D-Sorbitol 6-phosphate [cytosol]. D sorbitol transport via PEPPyr PTS, periplasmatic, no gene assigned.
- Sb-611855 (Intermediate Of M3) [cytosol] -> Sb-611855 (Intermediate Of M3) [periplasm]. beta-glucuronidase reaction product export Sb-611855 (Intermediate Of M3), periplasmatic, no gene assigned.
- Sb-611855 (Intermediate Of M3) [extracellular space] <-> Sb-611855 (Intermediate Of M3) [periplasm]. Sb-611855 (Intermediate Of M3) diffusion extracellular to periplasm, no gene assigned.
- Sb_Y (Intermediate Of M4) [cytosol] -> Sb_Y (Intermediate Of M4) [periplasm]. beta-glucuronidase reaction product export Sb_Y (Intermediate Of M4), periplasmatic, no gene assigned.
- Sb_Y (Intermediate Of M4) [extracellular space] <-> Sb_Y (Intermediate Of M4) [periplasm]. Sb_Y (Intermediate Of M4) diffusion extracellular to periplasm, no gene assigned.
- SCH 488128 [extracellular space] <-> SCH 488128 [periplasm]. SCH 488128 diffusion extracellular to periplasm, no gene assigned.
- proton [periplasm] + SCH 488128 [periplasm] -> proton [cytosol] + SCH 488128 [cytosol]. Glucuronate transport in via proton symport SCH 488128, periplasmatic, no gene assigned.
- SCH 57871 Glucuronide [extracellular space] <-> SCH 57871 Glucuronide [periplasm]. SCH 57871 Glucuronide diffusion extracellular to periplasm, no gene assigned.
- proton [periplasm] + SCH 57871 Glucuronide [periplasm] -> proton [cytosol] + SCH 57871 Glucuronide [cytosol]. Glucuronate transport in via proton symport SCH 57871 Glucuronide, periplasmatic, no gene assigned.